Pathway: 2-Oxocarboxylic acid metabolism - Sporosarcina pasteurii
KEGG pathway spae01210
Organism: Sporosarcina pasteurii (Prokaryotes > Bacteria > Bacilli > Sporosarcina)
Projected from a reference pathway through KEGG orthologs, so not all of it need apply to this organism.
Only part of this genome's gene assignments is listed here.
Class: Pathway map

Valine/isoleucine biosynthesis, pyruvate => valine / 2-oxobutanoate => isoleucine (module M00019, complete in this genome):
1. Pyruvate => (S)-2-Acetolactate. (S)-2-Acetolactate + CO2 <=> 2 Pyruvate (R00226, EC 2.2.1.6). Catalysed by acetolactate synthase I/II/III large subunit: E2C16_03285, ilvB (E2C16_12120); acetolactate synthase I/III small subunit: ilvN (E2C16_12115).
2. (S)-2-Acetolactate <=> 3-Hydroxy-3-methyl-2-oxobutanoic acid (R05071, EC 1.1.1.86). Catalysed by ketol-acid reductoisomerase: ilvC (E2C16_12110).
3. 3-Hydroxy-3-methyl-2-oxobutanoic acid => (R)-2,3-Dihydroxy-3-methylbutanoate. (R)-2,3-Dihydroxy-3-methylbutanoate + NADP+ <=> 3-Hydroxy-3-methyl-2-oxobutanoic acid + NADPH + H+ (R04440, EC 1.1.1.86). Catalysed by ketol-acid reductoisomerase: ilvC.
- Alternative to steps 2-3: (S)-2-Acetolactate => (R)-2,3-Dihydroxy-3-methylbutanoate. (R)-2,3-Dihydroxy-3-methylbutanoate + NADP+ <=> (S)-2-Acetolactate + NADPH + H+ (R04439, EC 1.1.1.86). Catalysed by ketol-acid reductoisomerase: ilvC.
4. (R)-2,3-Dihydroxy-3-methylbutanoate => 3-Methyl-2-oxobutanoic acid. (R)-2,3-Dihydroxy-3-methylbutanoate <=> 3-Methyl-2-oxobutanoic acid + H2O (R04441, EC 4.2.1.9). Catalysed by dihydroxy-acid dehydratase: ilvD (E2C16_02030), ilvD (E2C16_02035).
5. 3-Methyl-2-oxobutanoic acid <=> L-Valine. L-Valine + 2-Oxoglutarate <=> 3-Methyl-2-oxobutanoic acid + L-Glutamate (R01214, EC 2.6.1.42). Catalysed by branched-chain amino acid aminotransferase: E2C16_07715.
6. New starting compound: 2-Oxobutanoate => (S)-2-Aceto-2-hydroxybutanoate. Pyruvate + 2-Oxobutanoate <=> (S)-2-Aceto-2-hydroxybutanoate + CO2 (R08648, EC 2.2.1.6). Catalysed by acetolactate synthase I/II/III large subunit: E2C16_03285, ilvB; acetolactate synthase I/III small subunit: ilvN.
7. (S)-2-Aceto-2-hydroxybutanoate <=> (R)-3-Hydroxy-3-methyl-2-oxopentanoate (R05069, EC 1.1.1.86). Catalysed by ketol-acid reductoisomerase: ilvC.
8. (R)-3-Hydroxy-3-methyl-2-oxopentanoate => (R)-2,3-Dihydroxy-3-methylpentanoate. (R)-2,3-Dihydroxy-3-methylpentanoate + NADP+ <=> (R)-3-Hydroxy-3-methyl-2-oxopentanoate + NADPH + H+ (R05068, EC 1.1.1.86). Catalysed by ketol-acid reductoisomerase: ilvC.
9. (R)-2,3-Dihydroxy-3-methylpentanoate => (S)-3-Methyl-2-oxopentanoic acid. (R)-2,3-Dihydroxy-3-methylpentanoate <=> (S)-3-Methyl-2-oxopentanoic acid + H2O (R05070, EC 4.2.1.9). Catalysed by dihydroxy-acid dehydratase: ilvD.
10. (S)-3-Methyl-2-oxopentanoic acid <=> L-Isoleucine. L-Isoleucine + 2-Oxoglutarate <=> (S)-3-Methyl-2-oxopentanoic acid + L-Glutamate (R02199, EC 2.6.1.42). Catalysed by branched-chain amino acid aminotransferase: E2C16_07715.

Citrate cycle, first carbon oxidation, oxaloacetate => 2-oxoglutarate (module M00010, complete in this genome):
1. Oxaloacetate + Acetyl-CoA => Citrate. Citrate + CoA <=> Acetyl-CoA + H2O + Oxaloacetate (R00351, EC 2.3.3.1, 2.3.3.5). Catalysed by citrate synthase: citZ (E2C16_02775).
2. Citrate => Isocitrate. Citrate <=> cis-Aconitate + H2O (R01325, EC 4.2.1.3). Catalysed by aconitate hydratase: acnA (E2C16_05735), acnA (E2C16_11020). Then: Isocitrate <=> cis-Aconitate + H2O (R01900, EC 4.2.1.3). Catalysed by aconitate hydratase: acnA. Alternatively: Citrate <=> Isocitrate (R01324, EC 4.2.1.3). Catalysed by aconitate hydratase: acnA.
3. Isocitrate => 2-Oxoglutarate. Isocitrate + NADP+ <=> Oxalosuccinate + NADPH + H+ (R01899, EC 1.1.1.42). Catalysed by isocitrate dehydrogenase: E2C16_02780. Then: Oxalosuccinate <=> 2-Oxoglutarate + CO2 (R00268, EC 1.1.1.42). Catalysed by isocitrate dehydrogenase: E2C16_02780. Alternatively: Isocitrate + NADP+ <=> 2-Oxoglutarate + CO2 + NADPH + H+ (R00267, EC 1.1.1.42). Catalysed by isocitrate dehydrogenase: E2C16_02780.

Leucine biosynthesis, 2-oxoisovalerate => 2-oxoisocaproate (module M00432, complete in this genome):
1. 3-Methyl-2-oxobutanoic acid + Acetyl-CoA => alpha-Isopropylmalate. alpha-Isopropylmalate + CoA <=> Acetyl-CoA + 3-Methyl-2-oxobutanoic acid + H2O (R01213, EC 2.3.3.13). Catalysed by 2-isopropylmalate synthase: E2C16_12105.
2. alpha-Isopropylmalate => (2R,3S)-3-Isopropylmalate. alpha-Isopropylmalate <=> 2-Isopropylmaleate + H2O (R03968, EC 4.2.1.33). Catalysed by 3-isopropylmalate/(R)-2-methylmalate dehydratase large subunit: leuC (E2C16_12095); 3-isopropylmalate/(R)-2-methylmalate dehydratase small subunit: leuD (E2C16_12090). Then: (2R,3S)-3-Isopropylmalate <=> 2-Isopropylmaleate + H2O (R04001, EC 4.2.1.33). Catalysed by 3-isopropylmalate/(R)-2-methylmalate dehydratase large subunit: leuC; 3-isopropylmalate/(R)-2-methylmalate dehydratase small subunit: leuD.
3. (2R,3S)-3-Isopropylmalate => 4-Methyl-2-oxopentanoate. (2R,3S)-3-Isopropylmalate + NAD+ <=> (2S)-2-Isopropyl-3-oxosuccinate + NADH + H+ (R04426, EC 1.1.1.85). Catalysed by 3-isopropylmalate dehydrogenase: leuB (E2C16_12100). Then: 4-Methyl-2-oxopentanoate + CO2 <=> (2S)-2-Isopropyl-3-oxosuccinate (R01652). Non-enzymatic.

Ectoine biosynthesis, aspartate => ectoine (module M00033, complete in this genome):
1. L-Aspartate => 4-Phospho-L-aspartate. ATP + L-Aspartate <=> ADP + 4-Phospho-L-aspartate (R00480, EC 2.7.2.4). Catalysed by aspartate kinase: E2C16_03115, E2C16_09195, E2C16_13275.
2. 4-Phospho-L-aspartate => L-Aspartate 4-semialdehyde. L-Aspartate 4-semialdehyde + Orthophosphate + NADP+ <=> 4-Phospho-L-aspartate + NADPH + H+ (R02291, EC 1.2.1.11). Catalysed by aspartate-semialdehyde dehydrogenase: E2C16_08365.
3. L-Aspartate 4-semialdehyde => L-2,4-Diaminobutanoate. L-Glutamate + L-Aspartate 4-semialdehyde <=> 2-Oxoglutarate + L-2,4-Diaminobutanoate (R06977, EC 2.6.1.76). Catalysed by diaminobutyrate-2-oxoglutarate transaminase: ectB (E2C16_04030).
4. L-2,4-Diaminobutanoate => N(gamma)-Acetyldiaminobutyrate. L-2,4-Diaminobutanoate + Acetyl-CoA <=> N(gamma)-Acetyldiaminobutyrate + CoA (R06978, EC 2.3.1.178). Catalysed by L-2,4-diaminobutyric acid acetyltransferase: ectA (E2C16_04025).
5. N(gamma)-Acetyldiaminobutyrate => Ectoine. N(gamma)-Acetyldiaminobutyrate <=> H2O + Ectoine (R06979, EC 4.2.1.108). Catalysed by L-ectoine synthase: E2C16_04035.

Isoleucine biosynthesis, pyruvate => 2-oxobutanoate (module M00535, partly present):
1. Pyruvate => (R)-2-Methylmalate. Reaction R07399.
2. (R)-2-Methylmalate => 2-Methylmaleate. (R)-2-Methylmalate <=> 2-Methylmaleate + H2O (R03896, EC 4.2.1.35). Catalysed by 3-isopropylmalate/(R)-2-methylmalate dehydratase large subunit: leuC; 3-isopropylmalate/(R)-2-methylmalate dehydratase small subunit: leuD.
3. 2-Methylmaleate => D-erythro-3-Methylmalate. 2-Methylmaleate + H2O <=> D-erythro-3-Methylmalate (R03898, EC 4.2.1.35). Catalysed by 3-isopropylmalate/(R)-2-methylmalate dehydratase large subunit: leuC; 3-isopropylmalate/(R)-2-methylmalate dehydratase small subunit: leuD.
4. D-erythro-3-Methylmalate => 2-Oxobutanoate. 2-Oxobutanoate + CO2 + NADH + H+ <=> D-erythro-3-Methylmalate + NAD+ (R00994, EC 1.1.1.85). Catalysed by 3-isopropylmalate dehydrogenase: leuB.

Further reactions:
- N-Acetylornithine => L-Ornithine. N-Acetylornithine + H2O <=> Acetate + L-Ornithine (R00669, EC 3.5.1.16). Catalysed by acetylornithine deacetylase: E2C16_00710.
- Links 2-Oxoglutarate + L-Phenylalanine and L-Glutamate + Phenylpyruvate. L-Phenylalanine + 2-Oxoglutarate <=> Phenylpyruvate + L-Glutamate (R00694, EC 2.6.1.1). Catalysed by aspartate aminotransferase: E2C16_07320.
- Links 2-Oxoglutarate + L-Tyrosine and L-Glutamate + 3-(4-Hydroxyphenyl)pyruvate. L-Tyrosine + 2-Oxoglutarate <=> 3-(4-Hydroxyphenyl)pyruvate + L-Glutamate (R00734, EC 2.6.1.1). Catalysed by aspartate aminotransferase: E2C16_07320.
- 2-Oxoglutarate => Succinyl-CoA. 2-Oxoglutarate + CoA + NAD+ <=> Succinyl-CoA + CO2 + NADH + H+ (R08549, EC 1.2.1.105). Catalysed by 2-oxoglutarate dehydrogenase E1 component: E2C16_05395; dihydrolipoyl dehydrogenase: lpdA (E2C16_05925), lpdA (E2C16_09320); 2-oxoglutarate dehydrogenase E2 component (dihydrolipoamide succinyltransferase): odhB (E2C16_05400).
- 2-Oxoadipate => Glutaryl-CoA. 2-Oxoadipate + CoA + NAD+ <=> Glutaryl-CoA + CO2 + NADH + H+ (R01933, EC 1.2.1.-). Catalysed by dihydrolipoyl dehydrogenase: lpdA; 2-oxoglutarate dehydrogenase E2 component (dihydrolipoamide succinyltransferase): odhB.
- Pyruvate => Acetyl-CoA. Pyruvate + CoA + NAD+ <=> Acetyl-CoA + CO2 + NADH + H+ (R00209, EC 1.2.1.104). Catalysed by pyruvate dehydrogenase E1 component subunit alpha: pdhA (E2C16_09335); pyruvate dehydrogenase E1 component subunit beta: E2C16_09330; dihydrolipoyl dehydrogenase: lpdA; pyruvate dehydrogenase E2 component (dihydrolipoyllysine-residue acetyltransferase): E2C16_09325.
- 3-Methyl-2-oxobutanoic acid => 2-Methylpropanoyl-CoA. 3-Methyl-2-oxobutanoic acid + CoA + NAD+ <=> 2-Methylpropanoyl-CoA + CO2 + NADH + H+ (R01210, EC 1.2.1.25). Catalysed by 2-oxoisovalerate dehydrogenase E1 component subunit alpha: E2C16_05920; 2-oxoisovalerate dehydrogenase E1 component subunit beta: E2C16_05915; dihydrolipoyl dehydrogenase: lpdA; 2-oxoisovalerate dehydrogenase E2 component (dihydrolipoyl transacylase): E2C16_05910.
- 2-Oxobutanoate <=> (S)-2-Aminobutanoate. (S)-2-Aminobutanoate + 2-Oxoglutarate <=> 2-Oxobutanoate + L-Glutamate (R10991, EC 2.6.1.42). Catalysed by branched-chain amino acid aminotransferase: E2C16_07715.
- (S)-3-Methyl-2-oxopentanoic acid => (S)-2-Methylbutanoyl-CoA. (S)-3-Methyl-2-oxopentanoic acid + CoA + NAD+ <=> (S)-2-Methylbutanoyl-CoA + CO2 + NADH + H+ (R03171, EC 1.2.1.25). Catalysed by 2-oxoisovalerate dehydrogenase E1 component subunit alpha: E2C16_05920; 2-oxoisovalerate dehydrogenase E1 component subunit beta: E2C16_05915; dihydrolipoyl dehydrogenase: lpdA; 2-oxoisovalerate dehydrogenase E2 component (dihydrolipoyl transacylase): E2C16_05910.
- Oxaloacetate <=> L-Aspartate. L-Aspartate + 2-Oxoglutarate <=> Oxaloacetate + L-Glutamate (R00355, EC 2.6.1.1). Catalysed by aspartate aminotransferase: E2C16_07320.
- alpha-Isopropylmalate => (2R,3S)-3-Isopropylmalate. (2R,3S)-3-Isopropylmalate <=> alpha-Isopropylmalate (R10170, EC 4.2.1.33). Catalysed by 3-isopropylmalate/(R)-2-methylmalate dehydratase large subunit: leuC; 3-isopropylmalate/(R)-2-methylmalate dehydratase small subunit: leuD.
- (2R,3S)-3-Isopropylmalate => 4-Methyl-2-oxopentanoate. (2R,3S)-3-Isopropylmalate + NAD+ <=> 4-Methyl-2-oxopentanoate + CO2 + NADH + H+ (R10052, EC 1.1.1.85). Catalysed by 3-isopropylmalate dehydrogenase: leuB.
- 4-Methyl-2-oxopentanoate <=> L-Leucine. L-Leucine + 2-Oxoglutarate <=> 4-Methyl-2-oxopentanoate + L-Glutamate (R01090, EC 2.6.1.42). Catalysed by branched-chain amino acid aminotransferase: E2C16_07715.
- 4-Methyl-2-oxopentanoate => 3-Methylbutanoyl-CoA. 4-Methyl-2-oxopentanoate + CoA + NAD+ <=> 3-Methylbutanoyl-CoA + CO2 + NADH + H+ (R01651, EC 1.2.1.25). Catalysed by 2-oxoisovalerate dehydrogenase E1 component subunit alpha: E2C16_05920; 2-oxoisovalerate dehydrogenase E1 component subunit beta: E2C16_05915; dihydrolipoyl dehydrogenase: lpdA; 2-oxoisovalerate dehydrogenase E2 component (dihydrolipoyl transacylase): E2C16_05910.
- 2-(2'-Methylthio)ethylmalic acid <=> 3-(2'-Methylthio)ethylmalic acid (R08620, EC 4.2.1.170). Catalysed by 3-isopropylmalate/(R)-2-methylmalate dehydratase large subunit: leuC.
- Links 2-Oxo-5-methylthiopentanoic acid and Homomethionine. 2-Oxo-5-methylthiopentanoic acid + L-Amino acid <=> Homomethionine + 2-Oxo acid (R08622, EC 2.6.1.-). Catalysed by branched-chain amino acid aminotransferase: E2C16_07715.
- 2-(3'-Methylthio)propylmalic acid <=> 3-(3'-Methylthio)propylmalic acid (R08624, EC 4.2.1.170). Catalysed by 3-isopropylmalate/(R)-2-methylmalate dehydratase large subunit: leuC.
- Links 2-Oxo-6-methylthiohexanoic acid and Dihomomethionine. 2-Oxo-6-methylthiohexanoic acid + L-Amino acid <=> Dihomomethionine + 2-Oxo acid (R08626, EC 2.6.1.-). Catalysed by branched-chain amino acid aminotransferase: E2C16_07715.
- 2-(4'-Methylthio)butylmalic acid <=> 3-(4'-Methylthio)butylmalic acid (R08628, EC 4.2.1.170). Catalysed by 3-isopropylmalate/(R)-2-methylmalate dehydratase large subunit: leuC.
- 2-(5'-Methylthio)pentylmalic acid <=> 3-(5'-Methylthio)pentylmalic acid (R08634, EC 4.2.1.170). Catalysed by 3-isopropylmalate/(R)-2-methylmalate dehydratase large subunit: leuC.
- 2-(6'-Methylthio)hexylmalic acid <=> 3-(6'-Methylthio)hexylmalic acid (R08641, EC 4.2.1.170). Catalysed by 3-isopropylmalate/(R)-2-methylmalate dehydratase large subunit: leuC.
- 2-(7'-Methylthio)heptylmalic acid <=> 3-(7'-Methylthio)heptylmalic acid (R08645, EC 4.2.1.170). Catalysed by 3-isopropylmalate/(R)-2-methylmalate dehydratase large subunit: leuC.

Modules complete in this genome:
- Valine/isoleucine biosynthesis, pyruvate => valine / 2-oxobutanoate => isoleucine (M00019)
- Ectoine biosynthesis, aspartate => ectoine (M00033)
- Citrate cycle, first carbon oxidation, oxaloacetate => 2-oxoglutarate (M00010)
- Citrate cycle, second carbon oxidation, 2-oxoglutarate => oxaloacetate (M00011)
- Leucine biosynthesis, 2-oxoisovalerate => 2-oxoisocaproate (M00432)
- Pyruvate oxidation, pyruvate => acetyl-CoA (M00307)
